One subsystem of 127 (SBRG/bigg_models), a genome-scale metabolic model of an organism or community that the file does not name: 14 reactions and 14 genes.

- D-Serine + NADP+ <=> H+ + 2-Aminomalonate semialdehyde + NADPH in the cytosol. D-serine dehydrogenase, encoded by ECD_01498.
- L-Serine + NADP+ <=> NADPH + 2-Aminomalonate semialdehyde + H+ in the cytosol. L-serine dehydrogenase (EC 1.1.1.276), encoded by ECD_01498.
- ATP + (R)-Glycerate => D-Glycerate 2-phosphate + H+ + ADP in the cytosol. Glycerate kinase (EC 2.7.1.165, 2.7.1.31), encoded by ECD_02989.
- H2O + O2 + N-Methyltryptophan => Formaldehyde + L-Tryptophan + Hydrogen peroxide in the cytosol. N-methyltryptophan oxidase (EC 1.5.3.2), encoded by ECD_01055.
- NAD+ + 3-Phospho-D-glycerate => H+ + 3-Phosphohydroxypyruvate + NADH in the cytosol. Phosphoglycerate dehydrogenase (EC 1.1.1.95), encoded by ECD_02744.
- L-Glutamate + 3-Phosphohydroxypyruvate => 2-Oxoglutarate + O-Phospho-L-serine in the cytosol. Phosphoserine transaminase (EC 2.6.1.52), encoded by ECD_00911.
- H2O + O-Phospho-L-serine => Phosphate + L-Serine in the cytosol. Phosphoserine phosphatase (L-serine) (EC 3.1.3.3), encoded by ECD_04264.
- 5,6,7,8-Tetrahydrofolate + L-Serine <=> Glycine + 5,10-Methylenetetrahydrofolate + H2O in the cytosol. Glycine hydroxymethyltransferase, reversible (EC 2.1.2.1), encoded by ECD_02443.
- Glycine + Acetyl-CoA <=> CoA + L-2-Amino-3-oxobutanoate in the cytosol. Glycine C-acetyltransferase (EC 2.3.1.29, 2.3.1.37), encoded by ECD_03475.
- L-Serine => Pyruvate + Ammonium in the cytosol. L-serine deaminase (EC 4.3.1.15, 4.3.1.17, 4.3.1.19), encoded by ECD_02979 or ECD_01784 or ECD_01784 or ECD_03592.
- H2O + O-Phospho-L-serine => L-Serine + Phosphate in the periplasm. Phospho-L-serine phosphatase (periplasmic) (EC 3.1.3.3), encoded by ECD_03927.
- Sarcosine + H2O + O2 => Glycine + Hydrogen peroxide + Formaldehyde in the cytosol. Sarcosine oxidase (EC 1.5.3.1), encoded by ECD_01055.
- D-Serine => Ammonium + Pyruvate in the cytosol. D-serine deaminase (EC 4.3.1.18), encoded by ECD_02276.
- L-Threonine + NAD+ => H+ + NADH + L-2-Amino-3-oxobutanoate in the cytosol. L-threonine dehydrogenase (EC 1.1.1.103), encoded by ECD_03474.

Subsystem: Glycine and Serine Metabolism